# De Novo Triacylglycerol Biosynthesis TG(21:0/i-12:0/22:0) (SMP0035673, PW036575)

Organism: Homo sapiens
Category: Metabolite Pathway / Metabolic

## Description
A triglyceride (TG, triacylglycerol, TAG, or triacylglyceride) is an ester derived from glycerol and three fatty acids. Triglycerides are the main constituents of body fat in humans and other animals, as well as vegetable fat. They are also present in the blood to enable the bidirectional transference of adipose fat and blood glucose from the liver, and are a major component of human skin oils. (Wikipedia) De novo biosynthesis of triglycerides is also known as the phosphatidic acid pathway, and it is mainly associated with the liver and adipose tissue. All membrane-localized enzymes are coloured dark green in the image. First, dihydroxyacetone phosphate (or glycerone phosphate) from glycolysis is used by the cytosolic enzyme glycerol-3-phosphate dehydrogenase [NAD(+)] to synthesize sn-glycerol 3-phosphate. Second, the mitochondrial outer membrane enzyme glycerol-3-phosphate acyltransferase esterifies an acyl-group to the sn-1 position of sn-glycerol 3-phosphate to form 1-acyl-sn-glycerol 3-phosphate (lysophosphatidic acid or LPA). The next three steps are localized to the endoplasmic reticulum membrane. The enzyme 1-acyl-sn-glycerol-3-phosphate acyltransferase converts LPA into phosphatidic acid (1,2-diacyl-sn-glycerol 3-phosphate) by esterifying an acyl-group to the sn-2 position of the glycerol backbone. Next, magnesium-dependent phosphatidate phosphatase catalyzes the conversion of phosphatidic acid into diacylglycerol. Last, the enzyme diacylglycerol O-acyltransferase synthesizes triacylglycerol from diacylglycerol and a fatty acyl-CoA.

## Steps
1. NADH + Dihydroxyacetone phosphate + Hydrogen Ion => NAD + Glycerol 3-phosphate; catalyst: Glycerol-3-phosphate dehydrogenase [NAD(+)], cytoplasmic (GPD1)
2. Heneicosanoyl-CoA + Glycerol 3-phosphate => Coenzyme A + LPA(21:0/0:0); catalyst: Glycerol-3-phosphate acyltransferase 1, mitochondrial (GPAM)
3. LPA(21:0/0:0) + Isododecanoyl-CoA => Coenzyme A + PA(21:0/i-12:0); catalyst: 1-acyl-sn-glycerol-3-phosphate acyltransferase alpha (AGPAT1)
4. PA(21:0/i-12:0) + Water => Phosphate + DG(21:0/i-12:0/0:0); catalyst: Phosphatidate phosphatase LPIN1 (LPIN1)
5. Docosanoyl-CoA + DG(21:0/i-12:0/0:0) => Coenzyme A + TG(21:0/i-12:0/22:0); catalyst: Diacylglycerol O-acyltransferase 1 (DGAT1)

## Linked pathways
Glycolysis via Dihydroxyacetone phosphate

## Proteins
Glycerol-3-phosphate acyltransferase 1, mitochondrial (GPAM, Q9HCL2); Glycerol-3-phosphate dehydrogenase [NAD(+)], cytoplasmic (GPD1, P21695); 1-acyl-sn-glycerol-3-phosphate acyltransferase alpha (AGPAT1, Q99943); Diacylglycerol O-acyltransferase 1 (DGAT1, O75907); Phosphatidate phosphatase LPIN1 (LPIN1, Q14693)

## Metabolites
Coenzyme A; DG(21:0/i-12:0/0:0); Dihydroxyacetone phosphate; Docosanoyl-CoA; Glycerol 3-phosphate; Heneicosanoyl-CoA; Hydrogen Ion; Isododecanoyl-CoA; LPA(21:0/0:0); NAD; NADH; PA(21:0/i-12:0); Phosphate; TG(21:0/i-12:0/22:0); Water

## References
PMID 18238778, PMID 21873652, PMID 16214399, PMID 8944226, PMID 24549054, PMID 7772607, PMID 14702039, PMID 17974005